2026093.4 (emmamglass/bacterialvaginosis_interactions): Terpenoid backbone biosynthesis
Organism: Bifidobacteriaceae bacterium NR016
9 reactions and 6 genes.
The model file names no subsystems; reactions are grouped by the subsystem or pathway that their identifiers have in BiGG, VMH, KEGG or MetaCyc, so a group may be only a fragment of its pathway.
Gene identifiers with a prefix, such as tfr:BR63_04245, appear to be sequence matches in KEGG and can belong to other species.

reaction | equation | compartment | EC | gene rule | PMID
rxn26481_c: (E)-4-hydroxy-3-methylbut-2-en-1-yl diphosphate reductase | NADH + H+ + 1-Hydroxy-2-methyl-2-butenyl 4-diphosphate → H2O + NAD + DMAPP | cytosol | 1.17.1.2 | tfr:BR63_04245 | -
rxn38135_c: (2E,6E)-farnesyl diphosphate synthetase | Isopentenyldiphosphate + DMAPP → PPi + H+ + Geranyldiphosphate | cytosol | 2.5.1.1 | gva:HMPREF0424_0690 | -
rxn38104_c: (2E,6E)-farnesyl diphosphate synthase | Geranyldiphosphate + Isopentenyldiphosphate → Farnesyldiphosphate + PPi + H+ | cytosol | 2.5.1.10 | gva:HMPREF0424_0690 | -
rxn38099_c: Trans,Trans-Farnesyl-Diphosphate:Isopentenyl-Diphosphate Farnesyltranstransferase | Isopentenyldiphosphate + Farnesyldiphosphate → Geranylgeranyl diphosphate + PPi + H+ | cytosol | 2.5.1.29 | gva:HMPREF0424_0690 | -
rxn19936_c: Isopentenylpyrophosphate Isomerase | Isopentenyldiphosphate ⇌ DMAPP | cytosol | 5.3.3.2 | gva:HMPREF0424_0314 | -
rxn19956_c: (E)-4-hydroxy-3-methylbut-2-en-1-yl diphosphate reductase | NADPH + H+ + 1-Hydroxy-2-methyl-2-butenyl 4-diphosphate → NADP + Isopentenyldiphosphate + H2O | cytosol | 1.17.1.2 | tfr:BR63_04245 | -
rxn32376_c: Di-Trans,Poly-Cis-Decaprenyl-Diphosphate:Isopentenyl-Diphosphate | trans,trans,cis-Geranylgeranyl diphosphate + 7 Isopentenyldiphosphate → Bactoprenyl diphosphate + 7 PPi + 7 H+ | cytosol | 2.5.1.31 | gva:HMPREF0424_0451 | -
rxn00829_c: Atp:(R)-5-Diphosphomevalonate Carboxy-Lyase (Adding Atp; Isopentenyl-Diphosphate-Forming) | 5-diphosphomevalonate + ATP → Isopentenyldiphosphate + ADP + Phosphate + CO2 | cytosol | 4.1.1.33 | gva:HMPREF0424_0313 | -
rxn37685_c: Hydroxymethylglutaryl-Coa Reductase | Mevalonic acid + 2 NAD + CoA ⇌ 2 NADH + 2 H+ + HMG-CoA | cytosol | 1.1.1.88 | gva:HMPREF0424_0360 | -